Path2Models BMID000000140372: Butirosin and neomycin biosynthesis
Organism: Cryptococcus neoformans var. neoformans serotype D (strain JEC21 / ATCC MYA-565)
1 reaction and 2 genes.
The model assigns no subsystems; reactions are grouped by the KEGG pathway of their KEGG reaction, so a group may be only a fragment of its pathway. Arrows are two-way because the pipeline did not curate directions.

- H(+) + beta-D-glucose 6-phosphate(2-) + ADP <-> ATP + D-glucopyranose in the intracellular. ATP:D-glucose 6-phosphotransferase (EC 2.7.1.1, 2.7.1.2), encoded by CNB02660 or CNH01400. KEGG R00299.